One subsystem of Model Exported from COBRA Toolbox (emilpaulitz/PCM), a genome-scale metabolic model of an organism or community that the file does not name: 10 reactions and 5 genes.

reaction | equation | compartment | EC | gene rule | PMID
L-tyrosine:2-oxoglutarate aminotransferase | alpha-Ketoglutarate, 2-Oxoglutarate + H+, proton + L-Tyrosine + 0.00417876 prot_P0DI07 -> Glutamate + 3-(4-Hydroxyphenyl)pyruvate | chloroplast | 2.6.1.1, 2.6.1.9 | At1g71920 | -
L-tyrosine:2-oxoglutarate aminotransferase (reversible) | Glutamate + 3-(4-Hydroxyphenyl)pyruvate + 0.0225682 prot_P0DI07 -> alpha-Ketoglutarate, 2-Oxoglutarate + H+, proton + L-Tyrosine | chloroplast | 2.6.1.1, 2.6.1.9 | At1g71920 | -
L-tyrosine:2-oxoglutarate aminotransferase | alpha-Ketoglutarate, 2-Oxoglutarate + H+, proton + L-Tyrosine + 0.00456989 prot_Q9SIE1 -> Glutamate + 3-(4-Hydroxyphenyl)pyruvate | chloroplast | 2.6.1.1, 2.6.1.9 | At2g22250 | -
L-tyrosine:2-oxoglutarate aminotransferase (reversible) | Glutamate + 3-(4-Hydroxyphenyl)pyruvate + 0.0246806 prot_Q9SIE1 -> alpha-Ketoglutarate, 2-Oxoglutarate + H+, proton + L-Tyrosine | chloroplast | 2.6.1.1, 2.6.1.9 | At2g22250 | -
L-tyrosine:2-oxoglutarate aminotransferase | alpha-Ketoglutarate, 2-Oxoglutarate + H+, proton + L-Tyrosine + 0.00446514 prot_P46248 -> Glutamate + 3-(4-Hydroxyphenyl)pyruvate | chloroplast | 2.6.1.1, 2.6.1.9 | At4g31990 | -
L-tyrosine:2-oxoglutarate aminotransferase (reversible) | Glutamate + 3-(4-Hydroxyphenyl)pyruvate + 0.0241149 prot_P46248 -> alpha-Ketoglutarate, 2-Oxoglutarate + H+, proton + L-Tyrosine | chloroplast | 2.6.1.1, 2.6.1.9 | At4g31990 | -
L-tyrosine:2-oxoglutarate aminotransferase | alpha-Ketoglutarate, 2-Oxoglutarate + H+, proton + L-Tyrosine + 0.00417876 prot_B9DHD3 -> Glutamate + 3-(4-Hydroxyphenyl)pyruvate | chloroplast | 2.6.1.1, 2.6.1.9 | At5g10330 | -
L-tyrosine:2-oxoglutarate aminotransferase (reversible) | Glutamate + 3-(4-Hydroxyphenyl)pyruvate + 0.0225682 prot_B9DHD3 -> alpha-Ketoglutarate, 2-Oxoglutarate + H+, proton + L-Tyrosine | chloroplast | 2.6.1.1, 2.6.1.9 | At5g10330 | -
L-tyrosine:2-oxoglutarate aminotransferase | alpha-Ketoglutarate, 2-Oxoglutarate + H+, proton + L-Tyrosine + 0.00438656 prot_P46644 -> Glutamate + 3-(4-Hydroxyphenyl)pyruvate | chloroplast | 2.6.1.1, 2.6.1.9 | At5g11520 | -
L-tyrosine:2-oxoglutarate aminotransferase (reversible) | Glutamate + 3-(4-Hydroxyphenyl)pyruvate + 0.0236905 prot_P46644 -> alpha-Ketoglutarate, 2-Oxoglutarate + H+, proton + L-Tyrosine | chloroplast | 2.6.1.1, 2.6.1.9 | At5g11520 | -

Subsystem: MetaCyc:3-(4-hydroxyphenyl)pyruvate biosynthesis